# 2-Oxocarboxylic acid metabolism - Xanthomonas citri subsp. citri 306
KEGG pathway xac01210
Organism: Xanthomonas citri subsp. citri 306 (Prokaryotes > Bacteria > other Gammaproteobacteria > Xanthomonas)
Projected from a reference pathway through KEGG orthologs, so not all of it need apply to this organism.
Class: Pathway map

## Valine/isoleucine biosynthesis, pyruvate => valine / 2-oxobutanoate => isoleucine (module M00019, complete in this genome)
(1) Pyruvate => (S)-2-Acetolactate. (S)-2-Acetolactate + CO2 <=> 2 Pyruvate (R00226, EC 2.2.1.6). Catalysed by acetolactate synthase I/II/III large subunit: ilvG (XAC3452); acetolactate synthase II small subunit: ilvM (XAC3453).
(2) (S)-2-Acetolactate <=> 3-Hydroxy-3-methyl-2-oxobutanoic acid (R05071, EC 1.1.1.86). Catalysed by ketol-acid reductoisomerase: ilvC (XAC3451).
(3) 3-Hydroxy-3-methyl-2-oxobutanoic acid => (R)-2,3-Dihydroxy-3-methylbutanoate. (R)-2,3-Dihydroxy-3-methylbutanoate + NADP+ <=> 3-Hydroxy-3-methyl-2-oxobutanoic acid + NADPH + H+ (R04440, EC 1.1.1.86). Catalysed by ketol-acid reductoisomerase: ilvC.
* Alternative to steps 2-3: (S)-2-Acetolactate => (R)-2,3-Dihydroxy-3-methylbutanoate. (R)-2,3-Dihydroxy-3-methylbutanoate + NADP+ <=> (S)-2-Acetolactate + NADPH + H+ (R04439, EC 1.1.1.86). Catalysed by ketol-acid reductoisomerase: ilvC.
(4) (R)-2,3-Dihydroxy-3-methylbutanoate => 3-Methyl-2-oxobutanoic acid. (R)-2,3-Dihydroxy-3-methylbutanoate <=> 3-Methyl-2-oxobutanoic acid + H2O (R04441, EC 4.2.1.9). Catalysed by dihydroxy-acid dehydratase: ilvD (XAC0345).
(5) 3-Methyl-2-oxobutanoic acid <=> L-Valine. L-Valine + 2-Oxoglutarate <=> 3-Methyl-2-oxobutanoic acid + L-Glutamate (R01214, EC 2.6.1.42). Catalysed by branched-chain amino acid aminotransferase: ilvE (XAC0927).
(6) New starting compound: 2-Oxobutanoate => (S)-2-Aceto-2-hydroxybutanoate. Pyruvate + 2-Oxobutanoate <=> (S)-2-Aceto-2-hydroxybutanoate + CO2 (R08648, EC 2.2.1.6). Catalysed by acetolactate synthase I/II/III large subunit: ilvG; acetolactate synthase II small subunit: ilvM.
(7) (S)-2-Aceto-2-hydroxybutanoate <=> (R)-3-Hydroxy-3-methyl-2-oxopentanoate (R05069, EC 1.1.1.86). Catalysed by ketol-acid reductoisomerase: ilvC.
(8) (R)-3-Hydroxy-3-methyl-2-oxopentanoate => (R)-2,3-Dihydroxy-3-methylpentanoate. (R)-2,3-Dihydroxy-3-methylpentanoate + NADP+ <=> (R)-3-Hydroxy-3-methyl-2-oxopentanoate + NADPH + H+ (R05068, EC 1.1.1.86). Catalysed by ketol-acid reductoisomerase: ilvC.
(9) (R)-2,3-Dihydroxy-3-methylpentanoate => (S)-3-Methyl-2-oxopentanoic acid. (R)-2,3-Dihydroxy-3-methylpentanoate <=> (S)-3-Methyl-2-oxopentanoic acid + H2O (R05070, EC 4.2.1.9). Catalysed by dihydroxy-acid dehydratase: ilvD.
(10) (S)-3-Methyl-2-oxopentanoic acid <=> L-Isoleucine. L-Isoleucine + 2-Oxoglutarate <=> (S)-3-Methyl-2-oxopentanoic acid + L-Glutamate (R02199, EC 2.6.1.42). Catalysed by branched-chain amino acid aminotransferase: ilvE.

## Citrate cycle, first carbon oxidation, oxaloacetate => 2-oxoglutarate (module M00010, complete in this genome)
(1) Oxaloacetate + Acetyl-CoA => Citrate. Citrate + CoA <=> Acetyl-CoA + H2O + Oxaloacetate (R00351, EC 2.3.3.1, 2.3.3.5). Catalysed by citrate synthase: gltA (XAC3388); 2-methylcitrate synthase: prpC (XAC1138).
(2) Citrate => Isocitrate. Citrate <=> cis-Aconitate + H2O (R01325, EC 4.2.1.3). Catalysed by aconitate hydratase: rpfA (XAC1882); aconitate hydratase 2 / 2-methylisocitrate dehydratase: acnB (XAC1885). Then: Isocitrate <=> cis-Aconitate + H2O (R01900, EC 4.2.1.3). Catalysed by aconitate hydratase: rpfA; aconitate hydratase 2 / 2-methylisocitrate dehydratase: acnB. Alternatively: Citrate <=> Isocitrate (R01324, EC 4.2.1.3). Catalysed by aconitate hydratase: rpfA; aconitate hydratase 2 / 2-methylisocitrate dehydratase: acnB.
(3) Isocitrate => 2-Oxoglutarate. Isocitrate + NADP+ <=> Oxalosuccinate + NADPH + H+ (R01899, EC 1.1.1.42). Catalysed by isocitrate dehydrogenase: icd (XAC3835). Then: Oxalosuccinate <=> 2-Oxoglutarate + CO2 (R00268, EC 1.1.1.42). Catalysed by isocitrate dehydrogenase: icd. Alternatively: Isocitrate + NADP+ <=> 2-Oxoglutarate + CO2 + NADPH + H+ (R00267, EC 1.1.1.42). Catalysed by isocitrate dehydrogenase: icd. Alternatively: Isocitrate + NAD+ <=> 2-Oxoglutarate + CO2 + NADH + H+ (R00709, EC 1.1.1.41). Catalysed by isocitrate dehydrogenase (NAD+): icd (XAC1046).

## Ornithine biosynthesis, glutamate => ornithine (module M00028, complete in this genome)
(1) L-Glutamate => N-Acetyl-L-glutamate. Acetyl-CoA + L-Glutamate <=> CoA + N-Acetyl-L-glutamate (R00259, EC 2.3.1.1). Catalysed by bifunctional N-acetylglutamate synthase/kinase: argB (XAC2348).
(2) N-Acetyl-L-glutamate => N-Acetyl-L-glutamate 5-phosphate. ATP + N-Acetyl-L-glutamate <=> ADP + N-Acetyl-L-glutamate 5-phosphate (R02649, EC 2.7.2.8). Catalysed by bifunctional N-acetylglutamate synthase/kinase: argB.
(3) N-Acetyl-L-glutamate 5-phosphate => N-Acetyl-L-glutamate 5-semialdehyde. N-Acetyl-L-glutamate 5-semialdehyde + Orthophosphate + NADP+ <=> N-Acetyl-L-glutamate 5-phosphate + NADPH + H+ (R03443, EC 1.2.1.38). Catalysed by N-acetyl-gamma-glutamyl-phosphate reductase: argC (XAC2346).
(4) N-Acetyl-L-glutamate 5-semialdehyde => N-Acetylornithine. N-Acetylornithine + 2-Oxoglutarate <=> N-Acetyl-L-glutamate 5-semialdehyde + L-Glutamate (R02283, EC 2.6.1.11). Catalysed by acetylornithine/N-succinyldiaminopimelate aminotransferase: argD (XAC3429).
(5) N-Acetylornithine => L-Ornithine. N-Acetylornithine + H2O <=> Acetate + L-Ornithine (R00669, EC 3.5.1.16). Catalysed by acetylornithine deacetylase: argE (XAC2349).

## Leucine biosynthesis, 2-oxoisovalerate => 2-oxoisocaproate (module M00432, complete in this genome)
(1) 3-Methyl-2-oxobutanoic acid + Acetyl-CoA => alpha-Isopropylmalate. alpha-Isopropylmalate + CoA <=> Acetyl-CoA + 3-Methyl-2-oxobutanoic acid + H2O (R01213, EC 2.3.3.13). Catalysed by 2-isopropylmalate synthase: leuA (XAC3455).
(2) alpha-Isopropylmalate => (2R,3S)-3-Isopropylmalate. alpha-Isopropylmalate <=> 2-Isopropylmaleate + H2O (R03968, EC 4.2.1.33). Catalysed by 3-isopropylmalate/(R)-2-methylmalate dehydratase large subunit: leuC (XAC3458); 3-isopropylmalate/(R)-2-methylmalate dehydratase small subunit: leuD (XAC3457). Then: (2R,3S)-3-Isopropylmalate <=> 2-Isopropylmaleate + H2O (R04001, EC 4.2.1.33). Catalysed by 3-isopropylmalate/(R)-2-methylmalate dehydratase large subunit: leuC; 3-isopropylmalate/(R)-2-methylmalate dehydratase small subunit: leuD.
(3) (2R,3S)-3-Isopropylmalate => 4-Methyl-2-oxopentanoate. (2R,3S)-3-Isopropylmalate + NAD+ <=> (2S)-2-Isopropyl-3-oxosuccinate + NADH + H+ (R04426, EC 1.1.1.85). Catalysed by 3-isopropylmalate dehydrogenase: leuB (XAC3456). Then: 4-Methyl-2-oxopentanoate + CO2 <=> (2S)-2-Isopropyl-3-oxosuccinate (R01652). Non-enzymatic.

## Isoleucine biosynthesis, pyruvate => 2-oxobutanoate (module M00535, partly present)
(1) Pyruvate => (R)-2-Methylmalate. Reaction R07399. No gene is listed for this step.
(2) (R)-2-Methylmalate => 2-Methylmaleate. (R)-2-Methylmalate <=> 2-Methylmaleate + H2O (R03896, EC 4.2.1.35). Catalysed by 3-isopropylmalate/(R)-2-methylmalate dehydratase large subunit: leuC; 3-isopropylmalate/(R)-2-methylmalate dehydratase small subunit: leuD.
(3) 2-Methylmaleate => D-erythro-3-Methylmalate. 2-Methylmaleate + H2O <=> D-erythro-3-Methylmalate (R03898, EC 4.2.1.35). Catalysed by 3-isopropylmalate/(R)-2-methylmalate dehydratase large subunit: leuC; 3-isopropylmalate/(R)-2-methylmalate dehydratase small subunit: leuD.
(4) D-erythro-3-Methylmalate => 2-Oxobutanoate. 2-Oxobutanoate + CO2 + NADH + H+ <=> D-erythro-3-Methylmalate + NAD+ (R00994, EC 1.1.1.85). Catalysed by 3-isopropylmalate dehydrogenase: leuB.

## Further reactions
* 4-Phospho-L-aspartate => L-Aspartate 4-semialdehyde. L-Aspartate 4-semialdehyde + Orthophosphate + NADP+ <=> 4-Phospho-L-aspartate + NADPH + H+ (R02291, EC 1.2.1.11). Catalysed by aspartate-semialdehyde dehydrogenase: asd (XAC2723).
* 2-Oxoglutarate <=> L-Glutamate. L-Alanine + 2-Oxoglutarate <=> Pyruvate + L-Glutamate (R00258, EC 2.6.1.2). Catalysed by alanine-synthesizing transaminase: aspC (XAC3494).
* 2-Oxoglutarate => Succinyl-CoA. 2-Oxoglutarate + CoA + NAD+ <=> Succinyl-CoA + CO2 + NADH + H+ (R08549, EC 1.2.1.105). Catalysed by 2-oxoglutarate dehydrogenase E1 component: odhA (XAC1535); dihydrolipoyl dehydrogenase: ldp (XAC1533), lpdA (XAC3659); 2-oxoglutarate dehydrogenase E2 component (dihydrolipoamide succinyltransferase): sucB (XAC1534).
* 2-Oxoadipate => Glutaryl-CoA. 2-Oxoadipate + CoA + NAD+ <=> Glutaryl-CoA + CO2 + NADH + H+ (R01933, EC 1.2.1.-). Catalysed by dihydrolipoyl dehydrogenase: ldp, lpdA; 2-oxoglutarate dehydrogenase E2 component (dihydrolipoamide succinyltransferase): sucB.
* 2-Oxoadipate <=> L-2-Aminoadipate. L-2-Aminoadipate + 2-Oxoglutarate <=> 2-Oxoadipate + L-Glutamate (R01939, EC 2.6.1.39). Catalysed by 2-aminoadipate transaminase: avtA (XAC1858).
* Pyruvate => Acetyl-CoA. Pyruvate + CoA + NAD+ <=> Acetyl-CoA + CO2 + NADH + H+ (R00209, EC 1.2.1.104). Catalysed by pyruvate dehydrogenase E1 component: aceE (XAC0576); dihydrolipoyl dehydrogenase: ldp, lpdA; pyruvate dehydrogenase E2 component (dihydrolipoyllysine-residue acetyltransferase): phdB (XAC3661).
* 3-Methyl-2-oxobutanoic acid => 2-Methylpropanoyl-CoA. 3-Methyl-2-oxobutanoic acid + CoA + NAD+ <=> 2-Methylpropanoyl-CoA + CO2 + NADH + H+ (R01210, EC 1.2.1.25). Catalysed by 2-oxoisovalerate dehydrogenase E1 component subunit alpha: pdhA (XAC0446); 2-oxoisovalerate dehydrogenase E1 component subunit beta: pdhB (XAC0445); dihydrolipoyl dehydrogenase: ldp, lpdA; 2-oxoisovalerate dehydrogenase E2 component (dihydrolipoyl transacylase): pdhB (XAC0443).
* 2-Oxobutanoate <=> (S)-2-Aminobutanoate. (S)-2-Aminobutanoate + 2-Oxoglutarate <=> 2-Oxobutanoate + L-Glutamate (R10991, EC 2.6.1.42). Catalysed by branched-chain amino acid aminotransferase: ilvE.
* (S)-3-Methyl-2-oxopentanoic acid => (S)-2-Methylbutanoyl-CoA. (S)-3-Methyl-2-oxopentanoic acid + CoA + NAD+ <=> (S)-2-Methylbutanoyl-CoA + CO2 + NADH + H+ (R03171, EC 1.2.1.25). Catalysed by 2-oxoisovalerate dehydrogenase E1 component subunit alpha: pdhA; 2-oxoisovalerate dehydrogenase E1 component subunit beta: pdhB; dihydrolipoyl dehydrogenase: ldp, lpdA; 2-oxoisovalerate dehydrogenase E2 component (dihydrolipoyl transacylase): pdhB.
* alpha-Isopropylmalate => (2R,3S)-3-Isopropylmalate. (2R,3S)-3-Isopropylmalate <=> alpha-Isopropylmalate (R10170, EC 4.2.1.33). Catalysed by 3-isopropylmalate/(R)-2-methylmalate dehydratase large subunit: leuC; 3-isopropylmalate/(R)-2-methylmalate dehydratase small subunit: leuD.
* (2R,3S)-3-Isopropylmalate => 4-Methyl-2-oxopentanoate. (2R,3S)-3-Isopropylmalate + NAD+ <=> 4-Methyl-2-oxopentanoate + CO2 + NADH + H+ (R10052, EC 1.1.1.85). Catalysed by 3-isopropylmalate dehydrogenase: leuB.
* 4-Methyl-2-oxopentanoate <=> L-Leucine. L-Leucine + 2-Oxoglutarate <=> 4-Methyl-2-oxopentanoate + L-Glutamate (R01090, EC 2.6.1.42). Catalysed by branched-chain amino acid aminotransferase: ilvE.
* 4-Methyl-2-oxopentanoate => 3-Methylbutanoyl-CoA. 4-Methyl-2-oxopentanoate + CoA + NAD+ <=> 3-Methylbutanoyl-CoA + CO2 + NADH + H+ (R01651, EC 1.2.1.25). Catalysed by 2-oxoisovalerate dehydrogenase E1 component subunit alpha: pdhA; 2-oxoisovalerate dehydrogenase E1 component subunit beta: pdhB; dihydrolipoyl dehydrogenase: ldp, lpdA; 2-oxoisovalerate dehydrogenase E2 component (dihydrolipoyl transacylase): pdhB.
* L-Alanine <=> Pyruvate. L-Alanine + Glyoxylate <=> Pyruvate + Glycine (R00369, EC 2.6.1.-). Catalysed by 2-aminoadipate transaminase: avtA.
* 2-(2'-Methylthio)ethylmalic acid <=> 3-(2'-Methylthio)ethylmalic acid (R08620, EC 4.2.1.170). Catalysed by 3-isopropylmalate/(R)-2-methylmalate dehydratase large subunit: leuC.
* Links 2-Oxo-5-methylthiopentanoic acid and Homomethionine. 2-Oxo-5-methylthiopentanoic acid + L-Amino acid <=> Homomethionine + 2-Oxo acid (R08622, EC 2.6.1.-). Catalysed by branched-chain amino acid aminotransferase: ilvE.
* 2-(3'-Methylthio)propylmalic acid <=> 3-(3'-Methylthio)propylmalic acid (R08624, EC 4.2.1.170). Catalysed by 3-isopropylmalate/(R)-2-methylmalate dehydratase large subunit: leuC.
* Links 2-Oxo-6-methylthiohexanoic acid and Dihomomethionine. 2-Oxo-6-methylthiohexanoic acid + L-Amino acid <=> Dihomomethionine + 2-Oxo acid (R08626, EC 2.6.1.-). Catalysed by branched-chain amino acid aminotransferase: ilvE.
* 2-(4'-Methylthio)butylmalic acid <=> 3-(4'-Methylthio)butylmalic acid (R08628, EC 4.2.1.170). Catalysed by 3-isopropylmalate/(R)-2-methylmalate dehydratase large subunit: leuC.
* 2-(5'-Methylthio)pentylmalic acid <=> 3-(5'-Methylthio)pentylmalic acid (R08634, EC 4.2.1.170). Catalysed by 3-isopropylmalate/(R)-2-methylmalate dehydratase large subunit: leuC.
* 2-(6'-Methylthio)hexylmalic acid <=> 3-(6'-Methylthio)hexylmalic acid (R08641, EC 4.2.1.170). Catalysed by 3-isopropylmalate/(R)-2-methylmalate dehydratase large subunit: leuC.
* 2-(7'-Methylthio)heptylmalic acid <=> 3-(7'-Methylthio)heptylmalic acid (R08645, EC 4.2.1.170). Catalysed by 3-isopropylmalate/(R)-2-methylmalate dehydratase large subunit: leuC.

## Modules complete in this genome
* Valine/isoleucine biosynthesis, pyruvate => valine / 2-oxobutanoate => isoleucine (M00019)
* Ornithine biosynthesis, glutamate => ornithine (M00028)
* Citrate cycle, first carbon oxidation, oxaloacetate => 2-oxoglutarate (M00010)
* Citrate cycle, second carbon oxidation, 2-oxoglutarate => oxaloacetate (M00011)
* Leucine biosynthesis, 2-oxoisovalerate => 2-oxoisocaproate (M00432)
* Pyruvate oxidation, pyruvate => acetyl-CoA (M00307)
